A KEGG organism pathway
Organism: Agrobacterium sp. CGMCC 11546 (Prokaryotes > Bacteria > Alphaproteobacteria > Agrobacterium)
Genes are placed on KEGG's reference pathway by orthology. The organism may not use every step.
Only part of this genome's gene assignments is listed here.

## Reactions
Glutarate => Glutaryl-CoA. Glutarate + Succinyl-CoA <=> Glutaryl-CoA + Succinate (R13035, EC 2.8.3.-). Catalysed by glutaryl-CoA transferase: GSF67_10115.
Acetoacetyl-CoA => Acetyl-CoA. 2 Acetyl-CoA <=> CoA + Acetoacetyl-CoA (R00238, EC 2.3.1.9). Catalysed by acetyl-CoA C-acetyltransferase: GSF67_00830.
L-Pipecolate => (S)-2,3,4,5-Tetrahydropyridine-2-carboxylate. (S)-2,3,4,5-Tetrahydropyridine-2-carboxylate <=> L-Pipecolate (R08414). Catalysed by L-pipecolate oxidase: GSF67_12430.
L-2-Aminoadipate 6-semialdehyde <=> L-2-Aminoadipate (R13037). Catalysed by L-aminoadipate-semialdehyde dehydrogenase: GSF67_18515.
[Dihydrolipoyllysine-residue succinyltransferase] S-glutaryldihydrolipoyllysine => Glutaryl-CoA. Glutaryl-CoA + Enzyme N6-(dihydrolipoyl)lysine <=> CoA + [Dihydrolipoyllysine-residue succinyltransferase] S-glutaryldihydrolipoyllysine (R02571, EC 2.3.1.61). Catalysed by 2-oxoglutarate dehydrogenase E2 component (dihydrolipoamide succinyltransferase): odhB (GSF67_12805).
L-Lysine <=> (3S)-3,6-Diaminohexanoate (R00461, EC 5.4.3.2). Catalysed by lysine 2,3-aminomutase: GSF67_12410.

The pathway described above: Lysine degradation - Agrobacterium sp. CGMCC 11546
KEGG pathway agrc00310
Class: Metabolism > Amino acid metabolism
